Path2Models BMID000000142700: Porphyrin and chlorophyll metabolism
Organism: Clostridium stercorarium subsp. stercorarium (strain ATCC 35414 / DSM 8532 / NCIMB 11754)
6 reactions and 6 genes.
The model assigns no subsystems; reactions are grouped by the KEGG pathway of their KEGG reaction, so a group may be only a fragment of its pathway. Arrows are two-way because the pipeline did not curate directions.

1. Bilirubin beta-diglucuronide glucuronosohydrolase, EC 1.-.-.-, 3.2.1.31
   bis(beta-glucosyluronate)bilirubin + 2 H2O + 3 AH2 <-> 2 D-glucopyranuronate + 3 an oxidized electron acceptor + D-Urobilinogen  (intracellular)
   Genes: Clst_1342 or Clst_2116
   KEGG R04979

2. L-glutamate:tRNA(Glu) ligase (AMP-forming), EC 6.1.1.17, 6.1.1.24
   ATP + L-glutamate + tRNA(Glu) <-> diphosphate(3-) + AMP + L-glutamyl-tRNA(Glu)  (intracellular)
   Genes: Clst_2072
   KEGG R05578

3. ATP:cob(I)yrinic acid-a,c-diamide Cobeta-adenosyltransferase, EC 2.5.1.17
   H(+) + ATP + Cob(I)yrinate a,c diamide <-> adenosylcob(III)yrinate a,c-diamide + triphosphate(4-)  (intracellular)
   Genes: Clst_1431
   KEGG R05220

4. ATP:cobinamide Cobeta-adenosyltransferase, EC 2.5.1.17
   H(+) + cob(I)inamide + ATP <-> triphosphate(4-) + adenosylcobinamide  (intracellular)
   Genes: Clst_1431
   KEGG R07268

5. coproporphyrinogen-III:S-adenosyl-L-methionine oxidoreductase(decarboxylating), EC 1.3.99.22
   2 CO(2) + 2 5'-deoxyadenosine + protoporphyrinogen(2-) + 2 L-methionine zwitterion <-> 2 S-adenosyl-L-methionine + coproporphyrinogen III(4-)  (intracellular)
   Genes: Clst_1344 or Clst_1946
   KEGG R06895

6. Coproporphyrinogen:oxygen oxidoreductase(decarboxylating), EC 1.3.3.3
   2 H(+) + dioxygen + coproporphyrinogen III(4-) <-> 2 CO(2) + 2 H2O + protoporphyrinogen(2-)  (intracellular)
   Genes: Clst_1344 or Clst_1946
   KEGG R03220

Genes: Clst_1344, Clst_1946, Clst_1342, Clst_2116, Clst_2072, Clst_1431